# Metabolic pathways - Staphylococcus aureus subsp. aureus SA40 (CA-MRSA) (part 4 of 6)
KEGG pathway saus01100
Organism: Staphylococcus aureus subsp. aureus SA40 (CA-MRSA) (Prokaryotes > Bacteria > Bacilli > Staphylococcus)
Genes are placed on KEGG's reference pathway by orthology. The organism may not use every step.

[Galactose degradation, Leloir pathway, galactose => alpha-D-glucose-1P (module M00632, partly present)]
1) D-Galactose <=> alpha-D-Galactose (R10619, EC 5.1.3.3). Catalysed by aldose 1-epimerase: SA40_2084.
2) alpha-D-Galactose <=> alpha-D-Galactose 1-phosphate. Reaction R01092. No gene is listed for this step.
3) alpha-D-Galactose 1-phosphate + UDP-glucose <=> UDP-alpha-D-galactose + D-Glucose 1-phosphate. Reaction R00955. No gene is listed for this step.
4) UDP-alpha-D-galactose <=> UDP-glucose. UDP-glucose <=> UDP-alpha-D-galactose (R00291, EC 5.1.3.2). Catalysed by UDP-glucose 4-epimerase: SA40_0095.

[Further reactions]
- (S)-3-Hydroxyhexadecanoyl-CoA <=> 3-Oxopalmitoyl-CoA. (S)-3-Hydroxyhexadecanoyl-CoA + NAD+ <=> 3-Oxopalmitoyl-CoA + NADH + H+ (R04737, EC 1.1.1.35). Catalysed by 3-hydroxyacyl-CoA dehydrogenase: fadB (SA40_0188).
- 3-Oxopalmitoyl-CoA <=> Tetradecanoyl-CoA + Acetyl-CoA. Tetradecanoyl-CoA + Acetyl-CoA <=> CoA + 3-Oxopalmitoyl-CoA (R03991, EC 2.3.1.16). Catalysed by acetyl-CoA acyltransferase: fadA.
- (S)-3-Hydroxytetradecanoyl-CoA <=> 3-Oxotetradecanoyl-CoA. (S)-3-Hydroxytetradecanoyl-CoA + NAD+ <=> 3-Oxotetradecanoyl-CoA + NADH (R04739, EC 1.1.1.35). Catalysed by 3-hydroxyacyl-CoA dehydrogenase: fadB.
- 3-Oxotetradecanoyl-CoA <=> Lauroyl-CoA + Acetyl-CoA. Lauroyl-CoA + Acetyl-CoA <=> CoA + 3-Oxotetradecanoyl-CoA (R03858, EC 2.3.1.16). Catalysed by acetyl-CoA acyltransferase: fadA.
- (S)-3-Hydroxydodecanoyl-CoA <=> 3-Oxododecanoyl-CoA. (S)-3-Hydroxydodecanoyl-CoA + NAD+ <=> 3-Oxododecanoyl-CoA + NADH + H+ (R04741, EC 1.1.1.35). Catalysed by 3-hydroxyacyl-CoA dehydrogenase: fadB.
- 3-Oxododecanoyl-CoA <=> Decanoyl-CoA + Acetyl-CoA. Decanoyl-CoA + Acetyl-CoA <=> CoA + 3-Oxododecanoyl-CoA (R04742, EC 2.3.1.16). Catalysed by acetyl-CoA acyltransferase: fadA.
- (S)-Hydroxydecanoyl-CoA <=> 3-Oxodecanoyl-CoA. (S)-Hydroxydecanoyl-CoA + NAD+ <=> 3-Oxodecanoyl-CoA + NADH + H+ (R04743, EC 1.1.1.35). Catalysed by 3-hydroxyacyl-CoA dehydrogenase: fadB.
- 3-Oxodecanoyl-CoA <=> Octanoyl-CoA + Acetyl-CoA. Octanoyl-CoA + Acetyl-CoA <=> CoA + 3-Oxodecanoyl-CoA (R03778, EC 2.3.1.16). Catalysed by acetyl-CoA acyltransferase: fadA.
- (S)-3-Hydroxyoctanoyl-CoA <=> 3-Oxooctanoyl-CoA. (S)-3-Hydroxyoctanoyl-CoA + NAD+ <=> 3-Oxooctanoyl-CoA + NADH + H+ (R04745, EC 1.1.1.35). Catalysed by 3-hydroxyacyl-CoA dehydrogenase: fadB.
- 3-Oxooctanoyl-CoA <=> Hexanoyl-CoA + Acetyl-CoA. Hexanoyl-CoA + Acetyl-CoA <=> CoA + 3-Oxooctanoyl-CoA (R04747, EC 2.3.1.16). Catalysed by acetyl-CoA acyltransferase: fadA.
- (S)-Hydroxyhexanoyl-CoA <=> 3-Oxohexanoyl-CoA. (S)-Hydroxyhexanoyl-CoA + NAD+ <=> 3-Oxohexanoyl-CoA + NADH + H+ (R04748, EC 1.1.1.35). Catalysed by 3-hydroxyacyl-CoA dehydrogenase: fadB.
- 3-Oxohexanoyl-CoA <=> Butanoyl-CoA + Acetyl-CoA. Acetyl-CoA + Butanoyl-CoA <=> CoA + 3-Oxohexanoyl-CoA (R01177, EC 2.3.1.16, 2.3.1.9). Catalysed by acetyl-CoA C-acetyltransferase: thl, SA40_0516; acetyl-CoA acyltransferase: fadA.
- (S)-3-Hydroxybutanoyl-CoA <=> Acetoacetyl-CoA. (S)-3-Hydroxybutanoyl-CoA + NAD+ <=> Acetoacetyl-CoA + NADH + H+ (R01975, EC 1.1.1.35). Catalysed by 3-hydroxyacyl-CoA dehydrogenase: fadB.
- Propenoyl-CoA <=> Propanoyl-CoA. Propanoyl-CoA + NADP+ <=> Propenoyl-CoA + NADPH + H+ (R00919, EC 1.3.1.-). Catalysed by acrylyl-CoA reductase (NADPH): SA40_2119.
- Catechol <=> 2-Hydroxymuconate semialdehyde. Catechol + Oxygen <=> 2-Hydroxymuconate semialdehyde (R00816, EC 1.13.11.2). Catalysed by catechol 2,3-dioxygenase: SA40_1065, SA40_2275.
- 2-Hydroxymuconate <=> gamma-Oxalocrotonate (R03966, EC 5.3.2.6). Catalysed by 4-oxalocrotonate tautomerase: SA40_1240.
- Acetaldehyde <=> Acetyl-CoA. Acetaldehyde + CoA + NAD+ <=> Acetyl-CoA + NADH + H+ (R00228, EC 1.2.1.10). Catalysed by acetaldehyde dehydrogenase / alcohol dehydrogenase: adhE (SA40_0115).
- 4-Methylcatechol <=> 2-Hydroxy-5-methyl-cis,cis-muconic semialdehyde. 4-Methylcatechol + Oxygen <=> 2-Hydroxy-5-methyl-cis,cis-muconic semialdehyde (R05295, EC 1.13.11.2). Catalysed by catechol 2,3-dioxygenase: SA40_1065, SA40_2275.
- 2-Hydroxy-5-methyl-cis,cis-muconate <=> 2-Oxo-5-methyl-cis-muconate (R05389, EC 5.3.2.6). Catalysed by 4-oxalocrotonate tautomerase: SA40_1240.
- 3-Oxo-OPC8-CoA <=> OPC6-CoA. OPC6-CoA + Acetyl-CoA <=> CoA + 3-Oxo-OPC8-CoA (R07891, EC 2.3.1.16). Catalysed by acetyl-CoA acyltransferase: fadA.
- 3-Oxo-OPC6-CoA <=> OPC4-CoA. OPC4-CoA + Acetyl-CoA <=> CoA + 3-Oxo-OPC6-CoA (R07895, EC 2.3.1.16). Catalysed by acetyl-CoA acyltransferase: fadA.
- 3-Oxo-OPC4-CoA <=> (+)-7-Isojasmonic acid CoA. (+)-7-Isojasmonic acid CoA + Acetyl-CoA <=> CoA + 3-Oxo-OPC4-CoA (R07899, EC 2.3.1.16). Catalysed by acetyl-CoA acyltransferase: fadA.
- Pyruvate <=> Oxaloacetate. ATP + Pyruvate + HCO3- <=> ADP + Orthophosphate + Oxaloacetate (R00344, EC 6.4.1.1). Catalysed by pyruvate carboxylase: SA40_0985.
- 2-Oxoglutarate <=> L-Glutamate. L-Glutamate + NADP+ + H2O <=> 2-Oxoglutarate + Ammonia + NADPH + H+ (R00248, EC 1.4.1.13). Catalysed by glutamate synthase (NADPH) large chain: gltA (SA40_0410); glutamate synthase (NADPH) small chain: gltB (SA40_0411).
- D-Erythrose 4-phosphate + Glycerone phosphate <=> Sedoheptulose 1,7-bisphosphate. Sedoheptulose 1,7-bisphosphate <=> Glycerone phosphate + D-Erythrose 4-phosphate (R01829, EC 4.1.2.13). Catalysed by fructose-bisphosphate aldolase, class I: fda; fructose-bisphosphate aldolase, class II: SA40_1884.
- 5'-Methylthioadenosine <=> 5-Methylthio-D-ribose. 5'-Methylthioadenosine + H2O <=> Adenine + 5-Methylthio-D-ribose (R01401, EC 3.2.2.9). Catalysed by adenosylhomocysteine nucleosidase: pfs.
- 5'-Methylthioadenosine <=> S-Methyl-5-thio-D-ribose 1-phosphate. 5'-Methylthioadenosine + Orthophosphate <=> Adenine + S-Methyl-5-thio-D-ribose 1-phosphate (R01402, EC 2.4.2.28). Catalysed by purine-nucleoside/S-methyl-5'-thioadenosine phosphorylase / adenosine deaminase: SA40_1058.
- CTP + D-Ribitol 5-phosphate <=> CDP-ribitol. CTP + D-Ribitol 5-phosphate <=> Diphosphate + CDP-ribitol (R02921, EC 2.7.7.40). Catalysed by D-ribitol-5-phosphate cytidylyltransferase: ispD1 (SA40_0209), ispD2 (SA40_0213).
- Glutaryl-CoA <=> Crotonoyl-CoA. Glutaryl-CoA + Electron-transferring flavoprotein <=> Crotonoyl-CoA + Reduced electron-transferring flavoprotein + CO2 (R02488, EC 1.3.8.6). Catalysed by glutaryl-CoA dehydrogenase: fadD (SA40_0189).
- Hydroxypyruvate <=> D-Glycerate. D-Glycerate + NAD+ <=> Hydroxypyruvate + NADH + H+ (R01388, EC 1.1.1.26). Catalysed by glyoxylate reductase: SA40_0797.
- D-Glycerate <=> 2-Phospho-D-glycerate. D-Glycerate + ATP <=> 2-Phospho-D-glycerate + ADP (R08572, EC 2.7.1.165). Catalysed by glycerate 2-kinase: SA40_0681, SA40_2183.
- 2-Phosphoglycolate <=> Glycolate. 2-Phosphoglycolate + H2O <=> Glycolate + Orthophosphate (R01334, EC 3.1.3.18). Catalysed by phosphoglycolate phosphatase: SA40_0495, SA40_0513.
- Uridine <=> alpha-D-Ribose 1-phosphate. Uridine + Orthophosphate <=> Uracil + alpha-D-Ribose 1-phosphate (R01876, EC 2.4.2.2). Catalysed by pyrimidine-nucleoside phosphorylase: pyn (SA40_1895).
- Guanosine <=> alpha-D-Ribose 1-phosphate. Guanosine + Orthophosphate <=> Guanine + alpha-D-Ribose 1-phosphate (R02147, EC 2.4.2.1). Catalysed by purine-nucleoside phosphorylase: deoD1 (SA40_0103), deoD2 (SA40_1897); purine-nucleoside/S-methyl-5'-thioadenosine phosphorylase / adenosine deaminase: SA40_1058.
- Adenylyl-[sulfur-carrier protein] <=> Thiocarboxy-[sulfur-carrier protein]. [Enzyme]-S-sulfanylcysteine + Adenylyl-[sulfur-carrier protein] + Reduced acceptor <=> AMP + Thiocarboxy-[sulfur-carrier protein] + [Enzyme]-cysteine + Acceptor (R07461, EC 2.8.1.4). Catalysed by tRNA uracil 4-sulfurtransferase: thiI (SA40_1576).
- 4-Amino-5-hydroxymethyl-2-methylpyrimidine diphosphate + 2-(2-Carboxy-4-methylthiazol-5-yl)ethyl phosphate <=> Thiamin monophosphate. 4-Amino-5-hydroxymethyl-2-methylpyrimidine diphosphate + 2-(2-Carboxy-4-methylthiazol-5-yl)ethyl phosphate <=> Thiamin monophosphate + Diphosphate + CO2 (R10712, EC 2.5.1.3). Catalysed by thiamine-phosphate pyrophosphorylase: thiE.
- 2-Methoxy-6-all-trans-polyprenyl-1,4-benzoquinol <=> 5-Methoxy-2-methyl-3-(all-trans-polyprenyl)benzene-1,4-diol. S-Adenosyl-L-methionine + 2-Methoxy-6-all-trans-polyprenyl-1,4-benzoquinol <=> S-Adenosyl-L-homocysteine + 5-Methoxy-2-methyl-3-(all-trans-polyprenyl)benzene-1,4-diol (R09737, EC 2.1.1.201). Catalysed by demethylmenaquinone methyltransferase / 2-methoxy-6-polyprenyl-1,4-benzoquinol methylase: menH.
- Xylitol <=> D-Xylulose. Xylitol + NAD+ <=> D-Xylulose + NADH + H+ (R01896, EC 1.1.1.14). Catalysed by L-iditol 2-dehydrogenase: SA40_0206, SA40_0208.
- N-Succinyl-LL-2,6-diaminoheptanedioate <=> LL-2,6-Diaminoheptanedioate. N-Succinyl-LL-2,6-diaminoheptanedioate + H2O <=> Succinate + LL-2,6-Diaminoheptanedioate (R02734, EC 3.5.1.18). Catalysed by succinyl-diaminopimelate desuccinylase: SA40_1613, SA40_1782.
- 3-Oxoadipyl-CoA <=> Succinyl-CoA. Succinyl-CoA + Acetyl-CoA <=> CoA + 3-Oxoadipyl-CoA (R00829, EC 2.3.1.16). Catalysed by acetyl-CoA acyltransferase: fadA.
- Nicotinate D-ribonucleotide <=> Deamino-NAD+. ATP + Nicotinate D-ribonucleotide <=> Diphosphate + Deamino-NAD+ (R03005, EC 2.7.7.18). Catalysed by nicotinate-nucleotide adenylyltransferase: SA40_1464.
- Deamino-NAD+ <=> NAD+. ATP + Deamino-NAD+ + Ammonia <=> AMP + Diphosphate + NAD+ (R00189, EC 6.3.1.5). Catalysed by NAD+ synthase: SA40_1753.
- L-Leucine <=> 4-Methyl-2-oxopentanoate. L-Leucine + 2-Oxoglutarate <=> 4-Methyl-2-oxopentanoate + L-Glutamate (R01090, EC 2.6.1.42). Catalysed by branched-chain amino acid aminotransferase: SA40_0494.
- 4-Methyl-2-oxopentanoate + Thiamin diphosphate <=> 3-Methyl-1-hydroxybutyl-ThPP + CO2 (R07601, EC 1.2.4.4). Catalysed by 2-oxoisovalerate dehydrogenase E1 component subunit alpha: bfmBAA (SA40_1389); 2-oxoisovalerate dehydrogenase E1 component subunit beta: bfmBAB (SA40_1388).
- 3-Methyl-1-hydroxybutyl-ThPP + Enzyme N6-(lipoyl)lysine <=> [Dihydrolipoyllysine-residue (2-methylpropanoyl)transferase] S-(3-methylbutanoyl)dihydrolipoyllysine + Thiamin diphosphate (R07602, EC 1.2.4.4). Catalysed by 2-oxoisovalerate dehydrogenase E1 component subunit alpha: bfmBAA; 2-oxoisovalerate dehydrogenase E1 component subunit beta: bfmBAB.
- [Dihydrolipoyllysine-residue (2-methylpropanoyl)transferase] S-(3-methylbutanoyl)dihydrolipoyllysine <=> 3-Methylbutanoyl-CoA + Enzyme N6-(dihydrolipoyl)lysine. 3-Methylbutanoyl-CoA + Enzyme N6-(dihydrolipoyl)lysine <=> CoA + [Dihydrolipoyllysine-residue (2-methylpropanoyl)transferase] S-(3-methylbutanoyl)dihydrolipoyllysine (R04097, EC 2.3.1.168). Catalysed by 2-oxoisovalerate dehydrogenase E2 component (dihydrolipoyl transacylase): bfmB (SA40_1387).
- D-Fructose 6-phosphate <=> D-Mannose 6-phosphate. D-Mannose 6-phosphate <=> D-Fructose 6-phosphate (R00772, EC 5.3.1.8). Catalysed by mannose-6-phosphate isomerase: SA40_1902, pmi (SA40_2398).
- 4-(Cytidine 5'-diphospho)-2-C-methyl-D-erythritol <=> 2-Phospho-4-(cytidine 5'-diphospho)-2-C-methyl-D-erythritol. 4-(Cytidine 5'-diphospho)-2-C-methyl-D-erythritol + ATP <=> 2-Phospho-4-(cytidine 5'-diphospho)-2-C-methyl-D-erythritol + ADP (R05634, EC 2.7.1.148). Catalysed by 4-diphosphocytidyl-2-C-methyl-D-erythritol kinase: ispE (SA40_0433).
- Anthraniloyl-CoA <=> 2-Methylquinolin-4-ol. Anthraniloyl-CoA + 2 Malonyl-CoA <=> 2-Methylquinolin-4-ol + 3 CO2 + 3 CoA (R12049, EC 2.3.1.-). Catalysed by acyl carrier protein: acpP (SA40_1105).
- Indoleglycerol phosphate <=> Indole. Indoleglycerol phosphate <=> Indole + D-Glyceraldehyde 3-phosphate (R02340, EC 4.2.1.20). Catalysed by tryptophan synthase alpha chain: trpA; tryptophan synthase beta chain: trpB.
- Acetate <=> Acetyl-CoA. ATP + Acetate + CoA <=> AMP + Diphosphate + Acetyl-CoA (R00235, EC 6.2.1.1). Catalysed by acetyl-CoA synthetase: acsA (SA40_1595), SA40_2363.
- 5,10-Methylenetetrahydrofolate <=> 5-Methyltetrahydrofolate. 5-Methyltetrahydrofolate + NAD+ <=> 5,10-Methylenetetrahydrofolate + NADH + H+ (R07168, EC 1.5.1.54). Catalysed by methionine synthase / methylenetetrahydrofolate reductase (NADH): SA40_0313.
- Adenosine <=> Inosine. Adenosine + H2O <=> Inosine + Ammonia (R01560, EC 3.5.4.4). Catalysed by purine-nucleoside/S-methyl-5'-thioadenosine phosphorylase / adenosine deaminase: SA40_1058.
- Inosine <=> Hypoxanthine. Inosine + Orthophosphate <=> Hypoxanthine + alpha-D-Ribose 1-phosphate (R01863, EC 2.4.2.1). Catalysed by purine-nucleoside phosphorylase: deoD1, deoD2; purine-nucleoside/S-methyl-5'-thioadenosine phosphorylase / adenosine deaminase: SA40_1058.
- Thiamin monophosphate <=> Thiamine. Thiamin monophosphate + H2O <=> Thiamine + Orthophosphate (R02135, EC 3.1.3.1, 3.1.3.100). Catalysed by alkaline phosphatase: phoB; ribosome biogenesis GTPase / thiamine phosphate phosphatase: rsgA (SA40_1094).
- Thiamine <=> Thiamin diphosphate. ATP + Thiamine <=> AMP + Thiamin diphosphate (R00619, EC 2.7.6.2). Catalysed by thiamine pyrophosphokinase: thiN (SA40_1096).
- UDP-N-acetyl-alpha-D-glucosamine <=> UDP-2-acetamido-4-dehydro-2,6-dideoxyglucose. UDP-N-acetyl-alpha-D-glucosamine <=> UDP-2-acetamido-4-dehydro-2,6-dideoxyglucose + H2O (R10266, EC 4.2.1.135). Catalysed by UDP-N-acetylglucosamine 4,6-dehydratase: capD (SA40_0119).
- 2-trans,6-trans-Farnesal <=> Farnesoic acid. 2-trans,6-trans-Farnesal + NAD+ + H2O <=> Farnesoic acid + NADH + H+ (R08146, EC 1.2.1.3). Catalysed by aldehyde dehydrogenase (NAD+): SA40_0134, SA40_1881.
- L-Threonine <=> 2-Oxobutanoate. L-Threonine <=> 2-Oxobutanoate + Ammonia (R00996, EC 4.3.1.19). Catalysed by threonine dehydratase: tdcB (SA40_1312), ilvA (SA40_1818).
- Pimelate <=> Pimeloyl-CoA. ATP + Pimelate + CoA <=> AMP + Diphosphate + Pimeloyl-CoA (R03209, EC 6.2.1.14). Catalysed by 6-carboxyhexanoate--CoA ligase: SA40_2173.
- 7,8-Dihydroneopterin 3'-triphosphate <=> 6-Pyruvoyltetrahydropterin. 7,8-Dihydroneopterin 3'-triphosphate <=> 6-Pyruvoyltetrahydropterin + Triphosphate (R04286, EC 4.2.3.12). Catalysed by 6-pyruvoyltetrahydropterin/6-carboxytetrahydropterin synthase: SA40_0651.
- Ammonia <=> L-Glutamine. ATP + L-Glutamate + Ammonia <=> ADP + Orthophosphate + L-Glutamine (R00253, EC 6.3.1.2). Catalysed by glutamine synthetase: glnA (SA40_1181).
- L-Arginine <=> L-Ornithine + Urea. L-Arginine + H2O <=> L-Ornithine + Urea (R00551, EC 3.5.3.1). Catalysed by arginase: rocF (SA40_1920).
- O-Phospho-L-homoserine <=> L-Threonine. O-Phospho-L-homoserine + H2O <=> L-Threonine + Orthophosphate (R01466, EC 4.2.3.1). Catalysed by threonine synthase: thrC (SA40_1208).
- Ascorbate <=> L-Ascorbate 6-phosphate. Protein N(pi)-phospho-L-histidine + Ascorbate <=> Protein histidine + L-Ascorbate 6-phosphate (R07671, EC 2.7.1.194). Catalysed by ascorbate PTS system EIIA or EIIAB component: SA40_0288; ascorbate PTS system EIIB component: SA40_0287; ascorbate PTS system EIIC component: SA40_0286.
- L-Serine <=> Pyruvate. L-Serine <=> Pyruvate + Ammonia (R00220, EC 4.3.1.17, 4.3.1.19). Catalysed by L-serine dehydratase: SA40_2283, SA40_2284; threonine dehydratase: tdcB, ilvA.
- 3-Aminopropanal <=> beta-Alanine. 3-Aminopropanal + NAD+ + H2O <=> beta-Alanine + NADH + H+ (R00904, EC 1.2.1.3). Catalysed by aldehyde dehydrogenase (NAD+): SA40_0134, SA40_1881.
- 8-Amino-7-(carboxyamino)nonanoate <=> Dethiobiotin. 8-Amino-7-(carboxyamino)nonanoate + ATP <=> Dethiobiotin + ADP + Orthophosphate (R12934, EC 6.3.3.3). Catalysed by dethiobiotin synthetase: SA40_2177.
- Decaprenol phosphate + UDP-N-acetyl-D-glucosamine <=> GlcNAc-pyrophosphoryldecaprenol. UDP-N-acetyl-D-glucosamine + Decaprenol phosphate <=> UMP + GlcNAc-pyrophosphoryldecaprenol (R12075, EC 2.7.8.35). Catalysed by UDP-GlcNAc:undecaprenyl-phosphate/decaprenyl-phosphate GlcNAc-1-phosphate transferase: tarO (SA40_0686).
- 1D-myo-Inositol 3-phosphate <=> myo-Inositol. 1D-myo-Inositol 3-phosphate + H2O <=> myo-Inositol + Orthophosphate (R01187, EC 3.1.3.25). Catalysed by myo-inositol-1(or 4)-monophosphatase: SA40_0978, SA40_2057.
- N4-Acetylaminobutanal <=> 4-Acetamidobutanoate. N4-Acetylaminobutanal + NAD+ + H2O <=> 4-Acetamidobutanoate + NADH + H+ (R05050, EC 1.2.1.3). Catalysed by aldehyde dehydrogenase (NAD+): SA40_0134, SA40_1881.
- Sulfite <=> Hydrogen sulfide. Hydrogen sulfide + 3 NADP+ + 3 H2O <=> Sulfite + 3 NADPH + 3 H+ (R00858, EC 1.8.1.2). Catalysed by sulfite reductase (NADPH) flavoprotein alpha-component: cysJ (SA40_2375).
- 1-Acyl-sn-glycerol 3-phosphate <=> Phosphatidate. Phosphatidate + CoA <=> 1-Acyl-sn-glycerol 3-phosphate + Acyl-CoA (R02241, EC 2.3.1.51). Catalysed by 1-acyl-sn-glycerol-3-phosphate acyltransferase: SA40_1589.
- [Lipoyl-carrier protein E2]-N6-octanoyl-L-lysine <=> Enzyme N6-(dihydrolipoyl)lysine. [Lipoyl-carrier protein E2]-N6-octanoyl-L-lysine + [Fe-S] cluster scaffold protein carrying a [4Fe-4S]2+ cluster + 2 S-Adenosyl-L-methionine + 2 Reduced [2Fe-2S] ferredoxin + 8 H+ <=> Enzyme N6-(dihydrolipoyl)lysine + [Fe-S] cluster scaffold protein + 2 Hydrogen sulfide + 4 Fe2+ + 2 L-Methionine + 2 5'-Deoxyadenosine + 2 Oxidized [2Fe-2S] ferredoxin (R12423, EC 2.8.1.8). Catalysed by lipoyl synthase: lipA.
- 2,5-Dioxopentanoate <=> 2-Oxoglutarate. 2,5-Dioxopentanoate + NADP+ + H2O <=> 2-Oxoglutarate + NADPH + H+ (R00264, EC 1.2.1.3). Catalysed by aldehyde dehydrogenase (NAD+): SA40_0134, SA40_1881.
- 3-Phospho-D-glycerate <=> 3-Phosphonooxypyruvate. 3-Phospho-D-glycerate + NAD+ <=> 3-Phosphonooxypyruvate + NADH + H+ (R01513, EC 1.1.1.95). Catalysed by D-3-phosphoglycerate dehydrogenase / 2-oxoglutarate reductase: SA40_1584.
- 4-Aminobutanoate <=> Succinate semialdehyde. 4-Aminobutanoate + 2-Oxoglutarate <=> Succinate semialdehyde + L-Glutamate (R01648, EC 2.6.1.19). Catalysed by 4-aminobutyrate aminotransferase: SA40_2358.
- Phosphatidate <=> CDP-diacylglycerol. CTP + Phosphatidate <=> Diphosphate + CDP-diacylglycerol (R01799, EC 2.7.7.41). Catalysed by phosphatidate cytidylyltransferase: SA40_1134.
- L-Arogenate <=> L-Phenylalanine. L-Arogenate <=> L-Phenylalanine + H2O + CO2 (R00691, EC 4.2.1.51). Catalysed by prephenate dehydratase: SA40_1756.
- L-Glutamate 5-semialdehyde <=> L-Glutamate. L-Glutamate 5-semialdehyde + NADP+ + H2O <=> L-Glutamate + NADPH + H+ (R13148, EC 1.2.1.88). Catalysed by 1-pyrroline-5-carboxylate dehydrogenase: SA40_2308.
- Nitrate <=> Nitrite. Nitrate + Hydroquinone <=> Nitrite + Quinone + H2O (R09497, EC 1.7.5.1). Catalysed by nitrate reductase / nitrite oxidoreductase, alpha subunit: narG; nitrate reductase / nitrite oxidoreductase, beta subunit: narH; nitrate reductase gamma subunit: narI.
- D-Glucose 1-phosphate <=> D-Glucose 6-phosphate (R08639, EC 5.4.2.2). Catalysed by phosphoglucomutase: SA40_2241.
- Hexadecanoic acid <=> Palmitoyl-CoA. ATP + Hexadecanoic acid + CoA <=> AMP + Palmitoyl-CoA + Diphosphate (R01280, EC 6.2.1.3). Catalysed by long-chain-fatty-acid---CoA ligase: fadE (SA40_0190), SA40_0515.
- D-Ribose 5-phosphate <=> 5-Phospho-alpha-D-ribose 1-diphosphate. ATP + D-Ribose 5-phosphate <=> AMP + 5-Phospho-alpha-D-ribose 1-diphosphate (R01049, EC 2.7.6.1). Catalysed by ribose-phosphate pyrophosphokinase: prs (SA40_0439).
- D-Ribose 5-phosphate + D-Glyceraldehyde 3-phosphate + L-Glutamine <=> Pyridoxal phosphate. D-Ribose 5-phosphate + D-Glyceraldehyde 3-phosphate + L-Glutamine <=> Pyridoxal phosphate + L-Glutamate + 3 H2O + Orthophosphate (R10089, EC 4.3.3.6). Catalysed by pyridoxal 5'-phosphate synthase pdxS subunit: SA40_0458; pyridoxal 5'-phosphate synthase pdxT subunit: SA40_0459.
- 2-Oxoadipate <=> Glutaryl-CoA. 2-Oxoadipate + CoA + NAD+ <=> Glutaryl-CoA + CO2 + NADH + H+ (R01933, EC 1.2.1.-). Catalysed by dihydrolipoyl dehydrogenase: pdhD, bfmBC; 2-oxoglutarate dehydrogenase E2 component (dihydrolipoamide succinyltransferase): odhB.
- Malonyl-[acyl-carrier protein] + Hexadecanoyl-[acp] <=> 3-Oxostearoyl-[acp]. Hexadecanoyl-[acp] + Malonyl-[acyl-carrier protein] <=> 3-Oxostearoyl-[acp] + Acyl-carrier protein + CO2 (R07762, EC 2.3.1.179). Catalysed by 3-oxoacyl-[acyl-carrier-protein] synthase II: fabF.
- 3-Oxostearoyl-[acp] <=> (3R)-3-Hydroxyoctadecanoyl-[acyl-carrier protein]. 3-Oxostearoyl-[acp] + NADPH + H+ <=> (3R)-3-Hydroxyoctadecanoyl-[acyl-carrier protein] + NADP+ (R07763, EC 1.1.1.100). Catalysed by 3-oxoacyl-[acyl-carrier protein] reductase: fabG, SA40_1153.
- (3R)-3-Hydroxyoctadecanoyl-[acyl-carrier protein] <=> (2E)-Octadecenoyl-[acp]. (3R)-3-Hydroxyoctadecanoyl-[acyl-carrier protein] <=> (2E)-Octadecenoyl-[acp] + H2O (R07764, EC 2.3.1.-, 4.2.1.-). Catalysed by 3-hydroxyacyl-[acyl-carrier-protein] dehydratase: fabZ.
- (2E)-Octadecenoyl-[acp] <=> Octadecanoyl-[acyl-carrier protein]. (2E)-Octadecenoyl-[acp] + NADH + H+ <=> Octadecanoyl-[acyl-carrier protein] + NAD+ (R07765, EC 1.3.1.9). Catalysed by enoyl-[acyl-carrier protein] reductase I: fabI.
- Octanoic acid <=> [Lipoyl-carrier protein E2]-N6-octanoyl-L-lysine. ATP + Octanoic acid + Lipoyl-carrier protein E2 <=> [Lipoyl-carrier protein E2]-N6-octanoyl-L-lysine + AMP + Diphosphate (R12429, EC 6.3.1.20). Catalysed by lipoate---protein ligase: SA40_0285, SA40_0897.
- Retinol <=> Retinal. Retinol + NAD+ <=> Retinal + NADH + H+ (R02124, EC 1.1.1.1). Catalysed by alcohol dehydrogenase, propanol-preferring: adhA (SA40_0548).
- CoA <=> Acyl-carrier protein. CoA + Apo-[acyl-carrier protein] <=> Adenosine 3',5'-bisphosphate + Acyl-carrier protein (R01625, EC 2.7.8.7). Catalysed by holo-[acyl-carrier protein] synthase: acpS (SA40_1829).
- 3-Oxopropanoate <=> beta-Alanine. beta-Alanine + 2-Oxoglutarate <=> 3-Oxopropanoate + L-Glutamate (R00908, EC 2.6.1.19). Catalysed by 4-aminobutyrate aminotransferase: SA40_2358.
- Propanoyl-CoA <=> Propanoyl phosphate. Propanoyl-CoA + Orthophosphate <=> Propanoyl phosphate + CoA (R00921, EC 2.3.1.8). Catalysed by phosphate acetyltransferase: pta.
- Propanoyl-CoA <=> 2-Methylacetoacetyl-CoA. Propanoyl-CoA + Acetyl-CoA <=> CoA + 2-Methylacetoacetyl-CoA (R00927, EC 2.3.1.16). Catalysed by acetyl-CoA acyltransferase: fadA.
- Propanoyl-CoA <=> Enzyme N6-(S-propyldihydrolipoyl)lysine. Propanoyl-CoA + Enzyme N6-(dihydrolipoyl)lysine <=> CoA + Enzyme N6-(S-propyldihydrolipoyl)lysine (R10998, EC 2.3.1.168). Catalysed by 2-oxoisovalerate dehydrogenase E2 component (dihydrolipoyl transacylase): bfmB.
- L-Glutamate <=> L-Glutamine. L-Glutamine + H2O <=> L-Glutamate + Ammonia (R00256, EC 3.5.1.2, 6.3.5.5). Catalysed by carbamoyl-phosphate synthase large subunit: pyrAB; carbamoyl-phosphate synthase small subunit: pyrAA; phosphoribosylformylglycinamidine synthase subunit PurQ / glutaminase: purQ.
- 2-Oxoglutaramate <=> 2-Oxoglutarate. 2-Oxoglutaramate + H2O <=> 2-Oxoglutarate + Ammonia (R00269, EC 3.5.1.3). Catalysed by omega-amidase: SA40_1790.
- L-Glutamate <=> D-Glutamate (R00260, EC 5.1.1.3). Catalysed by glutamate racemase: murI (SA40_1021).
- 2-Oxoglutarate <=> L-Glutamate. 2 L-Glutamate + NADP+ <=> L-Glutamine + 2-Oxoglutarate + NADPH + H+ (R00114, EC 1.4.1.13). Catalysed by glutamate synthase (NADPH) large chain: gltA; glutamate synthase (NADPH) small chain: gltB.
- L-Glutamate <=> (S)-1-Pyrroline-5-carboxylate. (S)-1-Pyrroline-5-carboxylate + NAD+ + 2 H2O <=> L-Glutamate + NADH + H+ (R00707, EC 1.2.1.88). Catalysed by 1-pyrroline-5-carboxylate dehydrogenase: SA40_2308.
- 2-Oxoglutarate <=> L-Glutamate. L-Glutamate + NAD+ + H2O <=> 2-Oxoglutarate + Ammonia + NADH + H+ (R00243, EC 1.4.1.2). Catalysed by glutamate dehydrogenase: SA40_0825.
- L-erythro-4-Hydroxyglutamate <=> L-1-Pyrroline-3-hydroxy-5-carboxylate. L-1-Pyrroline-3-hydroxy-5-carboxylate + NAD+ + 2 H2O <=> L-erythro-4-Hydroxyglutamate + NADH + H+ (R04444, EC 1.2.1.88). Catalysed by 1-pyrroline-5-carboxylate dehydrogenase: SA40_2308.
- L-erythro-4-Hydroxyglutamate <=> L-1-Pyrroline-3-hydroxy-5-carboxylate. L-1-Pyrroline-3-hydroxy-5-carboxylate + NADP+ + 2 H2O <=> L-erythro-4-Hydroxyglutamate + NADPH + H+ (R04445, EC 1.2.1.88). Catalysed by 1-pyrroline-5-carboxylate dehydrogenase: SA40_2308.
- L-erythro-4-Hydroxyglutamate <=> L-4-Hydroxyglutamate semialdehyde. L-erythro-4-Hydroxyglutamate + NADH + H+ <=> L-4-Hydroxyglutamate semialdehyde + NAD+ + H2O (R05051, EC 1.2.1.88). Catalysed by 1-pyrroline-5-carboxylate dehydrogenase: SA40_2308.
- (4R)-4-Hydroxy-2-oxoglutarate <=> L-erythro-4-Hydroxyglutamate. D-Aspartate + (4R)-4-Hydroxy-2-oxoglutarate <=> Oxaloacetate + L-erythro-4-Hydroxyglutamate (R05053, EC 2.6.1.21). Catalysed by D-alanine transaminase: dat (SA40_1612).
- Pyridoxine <=> Pyridoxine phosphate. ATP + Pyridoxine <=> ADP + Pyridoxine phosphate (R01909, EC 2.7.1.35). Catalysed by pyridoxine kinase: thiD (SA40_0520).
- Glycine <=> L-2-Amino-3-oxobutanoic acid. Acetyl-CoA + Glycine <=> CoA + L-2-Amino-3-oxobutanoic acid (R00371, EC 2.3.1.29). Catalysed by glycine C-acetyltransferase: kbl (SA40_0490).
- Glycine <=> L-Threonine. L-Threonine <=> Glycine + Acetaldehyde (R00751, EC 4.1.2.48). Catalysed by threonine aldolase: SA40_1199.
- Ammonia <=> Carbamoyl phosphate. ATP + Ammonia + HCO3- <=> ADP + Carbamoyl phosphate + H2O (R00150, EC 2.7.2.2). Catalysed by carbamate kinase: SA40_1039, arcC (SA40_2388).
- Acetate <=> Acetyl adenylate. ATP + Acetate <=> Diphosphate + Acetyl adenylate (R00316, EC 6.2.1.1). Catalysed by acetyl-CoA synthetase: acsA, SA40_2363.
- Acetyl adenylate <=> Acetyl-CoA. Acetyl adenylate + CoA <=> AMP + Acetyl-CoA (R00236, EC 6.2.1.1). Catalysed by acetyl-CoA synthetase: acsA, SA40_2363.
- Acetaldehyde <=> Acetate. Acetaldehyde + NAD+ + H2O <=> Acetate + NADH + H+ (R00710, EC 1.2.1.3). Catalysed by aldehyde dehydrogenase (NAD+): SA40_0134, SA40_1881.
- (S)-Lactate <=> Lactoyl-CoA. Lactoyl-CoA + Propanoate <=> (S)-Lactate + Propanoyl-CoA (R01449, EC 2.8.3.1). Catalysed by propionate CoA-transferase: fadX (SA40_0191).
- (R)-Lactate <=> Methylglyoxal. (R)-Lactate <=> Methylglyoxal + H2O (R09796, EC 4.2.1.130). Catalysed by D-lactate dehydratase / protein deglycase: SA40_0491.
- Pyruvate <=> Acetyl phosphate. Pyruvate + Orthophosphate + Oxygen <=> Acetyl phosphate + Hydrogen peroxide + CO2 (R00207, EC 1.2.3.3). Catalysed by pyruvate oxidase: cidC (SA40_2291).
- Acetyl phosphate <=> Acetate. Acetyl phosphate + H2O <=> Acetate + Orthophosphate (R00317, EC 3.6.1.7). Catalysed by acylphosphatase: SA40_1280.
- Pyruvate <=> Acetyl-CoA. Acetyl-CoA + Formate <=> CoA + Pyruvate (R00212, EC 2.3.1.54). Catalysed by formate C-acetyltransferase: SA40_0182.
- Pyruvate <=> (S)-Lactate. (S)-Lactate + NAD+ <=> Pyruvate + NADH + H+ (R00703, EC 1.1.1.27). Catalysed by L-lactate dehydrogenase: ldh1 (SA40_0197), ldh2 (SA40_2356).
- Pyruvate <=> (R)-Lactate. (R)-Lactate + NAD+ <=> Pyruvate + NADH + H+ (R00704, EC 1.1.1.28). Catalysed by D-lactate dehydrogenase: ddh (SA40_2277), SA40_2313.
- Pyruvate <=> L-Cysteine. L-Cysteine + H2O <=> Hydrogen sulfide + Pyruvate + Ammonia (R00782, EC 4.4.1.1, 4.4.1.13). Catalysed by cysteine-S-conjugate beta-lyase: SA40_0314; cystathionine gamma-lyase / homocysteine desulfhydrase: SA40_0399.
- L-Cystine <=> Thiocysteine. L-Cystine + H2O <=> Pyruvate + Ammonia + Thiocysteine (R02408, EC 4.4.1.1, 4.4.1.13). Catalysed by cysteine-S-conjugate beta-lyase: SA40_0314; cystathionine gamma-lyase / homocysteine desulfhydrase: SA40_0399.
- Pyruvate <=> D-Alanine. D-Alanine + 2-Oxoglutarate <=> Pyruvate + D-Glutamate (R01148, EC 2.6.1.21). Catalysed by D-alanine transaminase: dat.
- D-Alanine <=> D-Alanyl-D-alanine. ATP + 2 D-Alanine <=> ADP + Orthophosphate + D-Alanyl-D-alanine (R01150, EC 6.3.2.4). Catalysed by D-alanine-D-alanine ligase: SA40_1840.
- D-Alanine <=> O-D-Alanyl-poly(ribitol phosphate). ATP + D-Alanine + Poly(ribitol phosphate) <=> AMP + Diphosphate + O-D-Alanyl-poly(ribitol phosphate) (R02718, EC 6.1.1.13). Catalysed by D-alanine--poly(phosphoribitol) ligase subunit 1: dltA (SA40_0799); D-alanine--poly(phosphoribitol) ligase subunit 2: dltC (SA40_0801).
- Pyruvate <=> D-Alanine. D-Amino acid + Pyruvate <=> 2-Oxo acid + D-Alanine (R01344, EC 2.6.1.21). Catalysed by D-alanine transaminase: dat.
- L-Cysteine + [Enzyme]-cysteine <=> [Enzyme]-S-sulfanylcysteine. [Enzyme]-cysteine + L-Cysteine <=> [Enzyme]-S-sulfanylcysteine + L-Alanine (R07460, EC 2.8.1.7). Catalysed by cysteine desulfurase: SA40_1492, SA40_1577.
- Phosphoenolpyruvate <=> Pyruvate. Nucleoside triphosphate + Pyruvate <=> NDP + Phosphoenolpyruvate (R02320, EC 2.7.1.40). Catalysed by pyruvate kinase: pyk.
- Glyoxylate <=> Glycolate. Glycolate + NAD+ <=> Glyoxylate + NADH + H+ (R00717, EC 1.1.1.26). Catalysed by glyoxylate reductase: SA40_0797.
- 2-Oxoglutarate <=> Succinyl-CoA. 2-Oxoglutarate + CoA + NAD+ <=> Succinyl-CoA + CO2 + NADH + H+ (R08549, EC 1.2.1.105). Catalysed by 2-oxoglutarate dehydrogenase E1 component: odhA; dihydrolipoyl dehydrogenase: pdhD, bfmBC; 2-oxoglutarate dehydrogenase E2 component (dihydrolipoamide succinyltransferase): odhB.
- D-Glutamate <=> D-Glutamine. D-Glutamine + H2O <=> D-Glutamate + Ammonia (R01579, EC 3.5.1.2). Catalysed by phosphoribosylformylglycinamidine synthase subunit PurQ / glutaminase: purQ.
- (S)-Malate <=> (S)-Lactate. (S)-Malate <=> (S)-Lactate + CO2 (R11074, EC 4.1.1.101). Catalysed by malolactic enzyme: mleA (SA40_0708).
- 2-Hydroxy-6-oxoocta-2,4,7-trienoate <=> 3-Vinylcatechol. 3-Vinylcatechol + Oxygen <=> 2-Hydroxy-6-oxoocta-2,4,7-trienoate (R05404, EC 1.13.11.2). Catalysed by catechol 2,3-dioxygenase: SA40_1065, SA40_2275.
- (S)-Methylmalonate semialdehyde <=> Methylmalonate. (S)-Methylmalonate semialdehyde + NAD+ + H2O <=> Methylmalonate + NADH + H+ (R03869, EC 1.2.1.3). Catalysed by aldehyde dehydrogenase (NAD+): SA40_0134, SA40_1881.
- 2-Methylpropanoyl-CoA <=> [Dihydrolipoyllysine-residue (2-methylpropanoyl)transferase] S-(2-methylpropanoyl)dihydrolipoyllysine. 2-Methylpropanoyl-CoA + Enzyme N6-(dihydrolipoyl)lysine <=> CoA + [Dihydrolipoyllysine-residue (2-methylpropanoyl)transferase] S-(2-methylpropanoyl)dihydrolipoyllysine (R02662, EC 2.3.1.168). Catalysed by 2-oxoisovalerate dehydrogenase E2 component (dihydrolipoyl transacylase): bfmB.
- D-Phenylalanine <=> Phenylpyruvate. D-Phenylalanine + 2-Oxoglutarate <=> Phenylpyruvate + D-Glutamate (R01582, EC 2.6.1.21). Catalysed by D-alanine transaminase: dat.
- Itaconate <=> Itaconyl-CoA. ATP + Itaconate + CoA <=> ADP + Orthophosphate + Itaconyl-CoA (R02404, EC 6.2.1.5). Catalysed by succinyl-CoA synthetase alpha subunit: SA40_1119; succinyl-CoA synthetase beta subunit: SA40_1118.
